Cardiolipin Biosynthesis CL(i-15:0/i-16:0/21:0/i-22:0) (PW545527)

Organism: Mus musculus
Category: Metabolic
Propagated by homology from PW465629

Summary
Cardiolipin (CL) is an important component of the inner mitochondrial membrane where it constitutes about 20% of the total lipid composition. It is essential for the optimal function of numerous enzymes that are involved in mitochondrial energy metabolism (Wikipedia). Cardiolipin biosynthesis occurs mainly in the mitochondria, but there also exists an alternative synthesis route for CDP-diacylglycerol that takes place in the endoplasmic reticulum. This second route may supplement this pathway. All membrane-localized enzymes are coloured dark green in the image. First, dihydroxyacetone phosphate (or glycerone phosphate) from glycolysis is used by the cytosolic enzyme glycerol-3-phosphate dehydrogenase [NAD(+)] to synthesize sn-glycerol 3-phosphate. Second, the mitochondrial outer membrane enzyme glycerol-3-phosphate acyltransferase esterifies an acyl-group to the sn-1 position of sn-glycerol 3-phosphate to form 1-acyl-sn-glycerol 3-phosphate (lysophosphatidic acid or LPA). Third, the enzyme 1-acyl-sn-glycerol-3-phosphate acyltransferase converts LPA into phosphatidic acid (PA or 1,2-diacyl-sn-glycerol 3-phosphate) by esterifying an acyl-group to the sn-2 position of the glycerol backbone. PA is then transferred to the inner mitochondrial membrane to continue cardiolipin synthesis. Fourth, magnesium-dependent phosphatidate cytidylyltransferase catalyzes the conversion of PA into CDP-diacylglycerol. Fifth, CDP-diacylglycerol--glycerol-3-phosphate 3-phosphatidyltransferase synthesizes phosphatidylglycerophosphate (PGP). Sixth, phosphatidylglycerophosphatase and protein-tyrosine phosphatase dephosphorylates PGP to form phosphatidylglycerol (PG). Last, cardiolipin synthase catalyzes the synthesis of cardiolipin by transferring a phosphatidyl group from a second CDP-diacylglycerol to PG. It requires a divalent metal cation cofactor.

Reactions among these elements
1. Dihydroxyacetone phosphate + NADH => Glycerol 3-phosphate + NAD; catalyst: Glycerol-3-phosphate dehydrogenase [NAD(+)], cytoplasmic (Gpd1)
2. Isopentadecanoyl-CoA + Glycerol 3-phosphate => Coenzyme A + LysoPA(i-15:0/0:0); catalyst: Glycerol-3-phosphate acyltransferase

Proteins
Glycerol-3-phosphate dehydrogenase [NAD(+)], cytoplasmic (Gpd1, P13707); Glycerol-3-phosphate dehydrogenase [NAD(+)], cytoplasmic (Gpd1, Q5DTS5); 1-Acyl-sn-glycerol-3-phosphate acyltransferase epsilon (Agpat5, Q9D1E8); 1-acyl-sn-glycerol-3-phosphate acyltransferase epsilon (Agpat5, Q8CGN6); Phosphatidate cytidylyltransferase 2 (Cds2, Q99L43); Phosphatidate cytidylyltransferase 2 (Cds2, Q6NSU1); CDP-diacylglycerol--glycerol-3-phosphate 3-phosphatidyltransferase, mitochondrial (Pgs1, Q8BHF7); CDP-diacylglycerol--glycerol-3-phosphate 3-phosphatidyltransferase, mitochondrial (Pgs1, Q8R4R7); Phosphatidylglycerophosphatase and protein-tyrosine phosphatase 1 (Ptpmt1, Q66GT5); Phosphatidylglycerophosphatase and protein-tyrosine phosphatase 1 (Ptpmt1, Q9D622); Glycerol-3-phosphate acyltransferase; Cardiolipin synthase

Genes in the diagram
Gpam, Crls1

Metabolites
CDP-DG(i-15:0/i-16:0); Coenzyme A; Cytidine monophosphate; Cytidine triphosphate; Dihydroxyacetone phosphate; Glycerol 3-phosphate; Hydrogen Ion; Isohexadecanoyl-CoA; Isopentadecanoyl-CoA; LysoPA(i-15:0/0:0); NAD; NADH; PG(16:0/16:0); Phosphate; Pyrophosphate; Water